L-phenylalanine biosynthesis III (cytosolic, plants) in an organism or community that the file does not name
Subsystem of L_lactis_310 (DriesClose/Validation-PaRMMoSaHN), a genome-scale metabolic model of an organism or community that the file does not name. It holds 5 reactions and 4 genes.

reaction | equation | compartment | EC | gene rule | PMID
L-arogenate hydro-lyase (decarboxylating; L-phenylalanine-forming) | H+ + Pretyrosine → H2O + CO2 + L-Phenylalanine | cytosol | 4.2.1.51 | MAHDIM_09910 | -
L-Phenylalanine:2-oxoglutarate aminotransferase | 2-Oxoglutarate + L-Phenylalanine ⇌ L-Glutamate + Phenylpyruvate | cytosol | 2.6.1.1, 2.6.1.57, 2.6.1.27 | MAHDIM_00625 or MAHDIM_01400 or MAHDIM_10410 | -
L-Tyrosine:2-oxoglutarate aminotransferase | 2-Oxoglutarate + L-Tyrosine ⇌ L-Glutamate + p-hydroxyphenylpyruvate | cytosol | 2.6.1.1 | MAHDIM_00625 or MAHDIM_01400 or MAHDIM_10410 | -
L-arogenate:2-oxoglutarate aminotransferase | Oxaloacetate + Pretyrosine ⇌ L-Aspartate + Prephenate | cytosol | 2.6.1.78 | MAHDIM_00625 or MAHDIM_10410 | -
prephenate hydro-lyase (decarboxylating; phenylpyruvate-forming) | H+ + Prephenate → H2O + CO2 + Phenylpyruvate | cytosol | 4.2.1.51 | MAHDIM_09910 | -

Genes: MAHDIM_09910, MAHDIM_00625, MAHDIM_01400, MAHDIM_10410